Chlorocyclohexane and chlorobenzene degradation in Syntrophus aciditrophicus (strain SB)
Subsystem of Path2Models BMID000000140241, a genome-scale metabolic model of Syntrophus aciditrophicus (strain SB). It holds 5 reactions and 3 genes.
The model assigns no subsystems; reactions are grouped by the KEGG pathway of their KEGG reaction, so a group may be only a fragment of its pathway. Arrows are two-way because the pipeline did not curate directions.

- H(+) + H(+) + NADH(2-) + tetrachlorocatechol ⇌ (1R,2S)-3,4,5,6-tetrachlorocyclohexa-3,5-diene-1,2-diol + NAD(+) in the intracellular. R09132 (EC 1.3.1.-), encoded by SYN_01802. KEGG R09132.
- H(+) + H(+) + NADPH + tetrachlorocatechol ⇌ NADP(+) + (1R,2S)-3,4,5,6-tetrachlorocyclohexa-3,5-diene-1,2-diol in the intracellular. R09133 (EC 1.3.1.-), encoded by SYN_01802. KEGG R09133.
- H2O + trans-dienelactone ⇌ H(+) + maleylacetate in the intracellular. 4-carboxymethylenebut-2-en-4-olide lactonohydrolase (EC 3.1.1.45), encoded by MetaCyc_GHXT_511_MONOMER. KEGG R06838.
- H2O + 4-carboxylatomethylenebut-2-en-4-olide ⇌ H(+) + maleylacetate in the intracellular. 4-Carboxymethylenebut-2-en-4-olide lactonohydrolase (EC 3.1.1.45), encoded by MetaCyc_GHXT_511_MONOMER. KEGG R03893.
- H(+) + glycolate + Cl(-) ⇌ chloroacetate + H2O in the intracellular. Chloroacetic acid halidohydrolase (EC 3.8.1.10, 3.8.1.2, 3.8.1.3, 3.8.1.9), encoded by MetaCyc_GHXT_2455_MONOMER. KEGG R05287.

Genes: SYN_01802, MetaCyc_GHXT_511_MONOMER, MetaCyc_GHXT_2455_MONOMER